AGORA 1.03 Fusobacterium nucleatum subsp. nucleatum ATCC 25586: Alanine and aspartate metabolism
Organism: Fusobacterium nucleatum subsp. nucleatum ATCC 25586
6 reactions and 7 genes.

- L-alanine ⇌ D-alanine in the cytosol. Alanine Racemase (EC 5.1.1.1), encoded by g.191.peg.2012 or g.191.peg.843.
- 2 D-alanine + ATP → ADP + D-Alanyl-D-alanine + H+ + phosphate in the cytosol. D-alanine--D-alanine ligase (EC 6.3.2.4), encoded by unknown gene.
- L-aspartate(1-) + ATP + Ammonium → AMP + L-asparagine + H+ + Diphosphate in the cytosol. asparagine synthetase (EC 6.3.1.1, 6.3.5.4), encoded by g.191.peg.910.
- L-asparagine + H2O → L-aspartate(1-) + Ammonium in the cytosol. L-Asparagine Amidohydrolase / Cyanoamino Acid Metabolism / Nitrogen Metabolism Ec:3.5.1.1 Ec:3.5.1.38, no gene assigned.
- L-aspartate(1-) → Fumarate + Ammonium in the cytosol. L-aspartase (EC 4.3.1.1), no gene assigned.
- 2-Oxoglutarate + L-aspartate(1-) ⇌ L-glutamate(1-) + Oxaloacetate in the cytosol. Aspartate Transaminase (EC 2.6.1.1), encoded by g.191.peg.759 or g.191.peg.1060 or g.191.peg.1474 or g.191.peg.1429.